Cardiolipin Biosynthesis CL(16:0/20:4(5Z,8Z,11Z,14Z)/16:1(8Z)/16:0) (SMP0207403)

Organism: Homo sapiens
Category: Metabolic

Description
Cardiolipin (CL) is an important component of the inner mitochondrial membrane where it constitutes about 20% of the total lipid composition. It is essential for the optimal function of numerous enzymes that are involved in mitochondrial energy metabolism (Wikipedia). Cardiolipin biosynthesis occurs mainly in the mitochondria, but there also exists an alternative synthesis route for CDP-diacylglycerol that takes place in the endoplasmic reticulum. This second route may supplement this pathway. All membrane-localized enzymes are coloured dark green in the image. First, dihydroxyacetone phosphate (or glycerone phosphate) from glycolysis is used by the cytosolic enzyme glycerol-3-phosphate dehydrogenase [NAD(+)] to synthesize sn-glycerol 3-phosphate. Second, the mitochondrial outer membrane enzyme glycerol-3-phosphate acyltransferase esterifies an acyl-group to the sn-1 position of sn-glycerol 3-phosphate to form 1-acyl-sn-glycerol 3-phosphate (lysophosphatidic acid or LPA). Third, the enzyme 1-acyl-sn-glycerol-3-phosphate acyltransferase converts LPA into phosphatidic acid (PA or 1,2-diacyl-sn-glycerol 3-phosphate) by esterifying an acyl-group to the sn-2 position of the glycerol backbone. PA is then transferred to the inner mitochondrial membrane to continue cardiolipin synthesis. Fourth, magnesium-dependent phosphatidate cytidylyltransferase catalyzes the conversion of PA into CDP-diacylglycerol. Fifth, CDP-diacylglycerol--glycerol-3-phosphate 3-phosphatidyltransferase synthesizes phosphatidylglycerophosphate (PGP). Sixth, phosphatidylglycerophosphatase and protein-tyrosine phosphatase dephosphorylates PGP to form phosphatidylglycerol (PG). Last, cardiolipin synthase catalyzes the synthesis of cardiolipin by transferring a phosphatidyl group from a second CDP-diacylglycerol to PG. It requires a divalent metal cation cofactor.

References
PMID 16678169, PMID 21173190, PMID 22409430, PMID 18238778, PMID 16460752, PMID 24549054, PMID 7772607, PMID 14702039, PMID 17974005